Transport in an organism or community that the file does not name
Subsystem of E_coli_KTE31_388739.3_gf_NN (MGXlab/DNNGIOR), a genome-scale metabolic model of an organism or community that the file does not name. It holds 80 reactions.
The model file names no subsystems; reactions are grouped by the subsystem or pathway that their identifiers have in BiGG, VMH, KEGG or MetaCyc, so a group may be only a fragment of its pathway.

1. calcium transport in/out via proton antiporter, EC 2.A.19.-.-
   Ca2+ [cytosol] + H+ [extracellular space] ⇌ Ca2+ [extracellular space] + H+ [cytosol]

2. O2 transport via diffusion
   O2 [extracellular space] ⇌ O2 [cytosol]

3. Manganese-ABC transport, EC 3.6.3.35, 3.A.1.15.-, 7.2.2.c
   Mn2+ [extracellular space] + H2O [cytosol] + ATP [cytosol] → Mn2+ [cytosol] + ADP [cytosol] + Phosphate [cytosol] + H+ [cytosol]

4. Butyro-betaine ABC transport
   Butyro-betaine [extracellular space] + H2O [cytosol] + ATP [cytosol] → Butyro-betaine [cytosol] + ADP [cytosol] + Phosphate [cytosol] + H+ [cytosol]

5. Uracil ion-coupled transport, EC 2.A.40.-.-
   Uracil [extracellular space] + H+ [extracellular space] ⇌ Uracil [cytosol] + H+ [cytosol]

6. Nickel-ABC transport, EC 3.6.3.24, 7.2.2.i
   Ni2+ [extracellular space] + H2O [cytosol] + ATP [cytosol] → Ni2+ [cytosol] + ADP [cytosol] + Phosphate [cytosol] + H+ [cytosol]

7. phosphonate transport via ABC system, EC 3.6.3.28, 7.3.2.2
   Phosphonate [extracellular space] + H2O [cytosol] + ATP [cytosol] → Phosphonate [cytosol] + ADP [cytosol] + Phosphate [cytosol] + H+ [cytosol]

8. L-carnitine outward transport (H+ antiport)
   Carnitine [extracellular space] + H+ [extracellular space] ⇌ Carnitine [cytosol] + H+ [cytosol]

9. PIt8, EC 2.A.58.-.-
   Phosphate [extracellular space] + 3 Na+ [extracellular space] ⇌ 3 Na+ [cytosol] + Phosphate [cytosol]

10. Sodium-alaninie symporter
   L-Alanine [extracellular space] + Na+ [extracellular space] ⇌ L-Alanine [cytosol] + Na+ [cytosol]

11. L-alanine transport in via proton symport
   L-Alanine [extracellular space] + H+ [extracellular space] ⇌ L-Alanine [cytosol] + H+ [cytosol]

12. Betaine-ABC transport, EC 3.A.1.12.-
   BET [extracellular space] + H2O [cytosol] + ATP [cytosol] → BET [cytosol] + ADP [cytosol] + Phosphate [cytosol] + H+ [cytosol]

13. betaine (glycine betaine) transport in/out via proton symport, EC 2.A.1.6.-
   H+ [extracellular space] + BET [extracellular space] ⇌ H+ [cytosol] + BET [cytosol]

14. sulfate transport in via proton symport, EC 2.A.53.-.-
   Sulfate [extracellular space] + H+ [extracellular space] ⇌ Sulfate [cytosol] + H+ [cytosol]

15. Gly-Cys ABC transporters, EC 3.A.1.5.-
   Gly-Cys [extracellular space] + H2O [cytosol] + ATP [cytosol] → Gly-Cys [cytosol] + ADP [cytosol] + Phosphate [cytosol] + H+ [cytosol]

16. cytochrome oxidase bd (menaquinol-8: 2 protons) (periplasm)
   0.5 O2 [cytosol] + 2 H+ [cytosol] + Menaquinol 8 [cytosol] → H2O [cytosol] + 2 H+ [extracellular space] + Menaquinone 8 [cytosol]

17. L-Valine-ABC transport, EC 3.6.3.22
   L-Valine [extracellular space] + H2O [cytosol] + ATP [cytosol] → ADP [cytosol] + Phosphate [cytosol] + H+ [cytosol] + L-Valine [cytosol]

18. Lead (Pb+2) ABC transporter
   Pb [cytosol] + H2O [cytosol] + ATP [cytosol] → Pb [extracellular space] + ADP [cytosol] + Phosphate [cytosol] + H+ [cytosol]

19. cytochrome oxidase bo3 (ubiquinol-8: 2.5 protons)
   0.5 O2 [cytosol] + 2.5 H+ [cytosol] + Ubiquinol-8 [cytosol] → H2O [cytosol] + 2.5 H+ [extracellular space] + Ubiquinone-8 [cytosol]

20. ZN2t4
   K+ [extracellular space] + Zn2+ [cytosol] + H+ [extracellular space] ⇌ Zn2+ [extracellular space] + H+ [cytosol] + K+ [cytosol]

21. sn-Glycerol ABC transport, EC 3.6.3.20, 7.6.2.j
   Glycerol-3-phosphate [extracellular space] + H2O [cytosol] + ATP [cytosol] → ADP [cytosol] + Phosphate [cytosol] + H+ [cytosol] + Glycerol-3-phosphate [cytosol]

22. nitrate transport in via proton symport
   Nitrate [extracellular space] + H+ [extracellular space] ⇌ Nitrate [cytosol] + H+ [cytosol]

23. Nitrate reductase (Ubiquinol-8) (periplasm), EC 1.7.99.4
   2 H+ [cytosol] + Nitrate [cytosol] + Ubiquinol-8 [cytosol] → Nitrite [cytosol] + H2O [cytosol] + 2 H+ [extracellular space] + Ubiquinone-8 [cytosol]

24. nitrite transport in via proton symport
   Nitrite [extracellular space] + H+ [extracellular space] ⇌ Nitrite [cytosol] + H+ [cytosol]

25. glycine transport in via sodium symport (periplasm)
   Glycine [extracellular space] + Na+ [extracellular space] ⇌ Na+ [cytosol] + Glycine [cytosol]

26. Adenosylcobalamin transport via ABC system (periplasm), EC 3.6.3.33
   Calomide [extracellular space] + H2O [cytosol] + ATP [cytosol] → ADP [cytosol] + Phosphate [cytosol] + H+ [cytosol] + Calomide [cytosol]

27. Biotin ABC transporter
   BIOT [extracellular space] + H2O [cytosol] + ATP [cytosol] ⇌ ADP [cytosol] + Phosphate [cytosol] + H+ [cytosol] + BIOT [cytosol]

28. maltohexaose transport via ABC system (periplasm)
   Maltohexaose [extracellular space] + H2O [cytosol] + ATP [cytosol] → Maltohexaose [cytosol] + ADP [cytosol] + Phosphate [cytosol] + H+ [cytosol]

29. TRANS-RXNAVI-26848.ce
   FAD [extracellular space] ⇌ FAD [cytosol]

30. Orthophosphate-ABC transport, EC 3.6.3.27, 3.A.1.7.-, 7.3.2.1
   Phosphate [extracellular space] + H2O [cytosol] + ATP [cytosol] → ADP [cytosol] + 2 Phosphate [cytosol] + H+ [cytosol]

31. cytosine transport in via proton symport
   Cytosine [extracellular space] + H+ [extracellular space] ⇌ Cytosine [cytosol] + H+ [cytosol]

32. TRANS-RXNAVI-26732
   Glycerol [extracellular space] + H2O [cytosol] + ATP [cytosol] → ADP [cytosol] + Phosphate [cytosol] + H+ [cytosol] + Glycerol [cytosol]

33. D-alanyl-D-alanine (DalaDala) transport via ABC system (periplasm), EC 3.6.3.23
   Ala-Ala [extracellular space] + H2O [cytosol] + ATP [cytosol] → ADP [cytosol] + Phosphate [cytosol] + H+ [cytosol] + Ala-Ala [cytosol]

34. CO2 transport via diffusion
   CO2 [extracellular space] ⇌ CO2 [cytosol]

35. Menaquinone transport
   Menaquinone 7 [extracellular space] ⇌ Menaquinone 7 [cytosol]

36. potassium irreversible transport via proton symporter, EC 2.A.37.-.-
   K+ [extracellular space] + H+ [extracellular space] ⇌ K+ [cytosol] + H+ [cytosol]

37. L-Leucine-ABC transport, EC 3.6.3.22
   L-Leucine [extracellular space] + H2O [cytosol] + ATP [cytosol] → L-Leucine [cytosol] + ADP [cytosol] + Phosphate [cytosol] + H+ [cytosol]

38. Potassium uptake, EC 1.A.1.-.-
   K+ [extracellular space] ⇌ K+ [cytosol]

39. cytochrome-c oxidase (H+/e- = 2), EC 1.9.3.1
   0.5 O2 [cytosol] + 6 H+ [cytosol] + 2 Cytochrome c2+ [cytosol] → H2O [cytosol] + 4 H+ [extracellular space] + 2 Cytochrome c3+ [cytosol]

40. TRANS-RXN0-283.ce
   Cobinamide [extracellular space] ⇌ Cobinamide [cytosol]

41. Ammonia transport via diffusion
   NH3 [extracellular space] ⇌ NH3 [cytosol]

42. core oligosaccharide lipid A transport via vector (periplasm to extracellular)
   core oligosaccharide lipid A [extracellular space] ⇌ core oligosaccharide lipid A [cytosol]

43. Dipeptide transport via ABC system (cgly), EC 3.6.3.23, 3.A.1.5.-
   Cys-Gly [extracellular space] + H2O [cytosol] + ATP [cytosol] → Cys-Gly [cytosol] + ADP [cytosol] + Phosphate [cytosol] + H+ [cytosol]

44. cobalt (Co+2) transport via diffusion (extracellular to periplasm)
   Co2+ [cytosol] ⇌ Co2+ [extracellular space]

45. Fe3+-ABC transport, EC 3.6.3.30, 7.2.2.e
   H2O [cytosol] + ATP [cytosol] + fe3 [extracellular space] → ADP [cytosol] + Phosphate [cytosol] + H+ [cytosol] + fe3 [cytosol]

46. D-alanine transport in via proton symport, EC 2.A.3.1.-
   D-Alanine [extracellular space] + H+ [extracellular space] ⇌ H+ [cytosol] + D-Alanine [cytosol]

47. phosphate ABC transporter permease protein
   PPi [cytosol] + H+ [cytosol] → PPi [extracellular space] + H+ [extracellular space]

48. Maltose-ABC transport, EC 3.6.3.18, 3.6.3.19, 3.A.1.1.-
   Maltose [extracellular space] + H2O [cytosol] + ATP [cytosol] → Maltose [cytosol] + ADP [cytosol] + Phosphate [cytosol] + H+ [cytosol]

49. Spermidine-ABC transport, EC 3.6.3.31
   Spermidine [extracellular space] + H2O [cytosol] + ATP [cytosol] → Spermidine [cytosol] + ADP [cytosol] + Phosphate [cytosol] + H+ [cytosol]

50. NAD(P) transhydrogenase (periplasm), EC 1.6.1.1
   NADH [cytosol] + NADP [cytosol] + 2 H+ [extracellular space] ⇌ NAD [cytosol] + NADPH [cytosol] + 2 H+ [cytosol]

51. PIt6, EC 2.A.20.-.-
   Phosphate [extracellular space] + H+ [extracellular space] ⇌ Phosphate [cytosol] + H+ [cytosol]

52. arsenobetaine transport in via ABC system
   ARSENOBETAINE [extracellular space] + H2O [cytosol] + ATP [cytosol] → ARSENOBETAINE [cytosol] + ADP [cytosol] + Phosphate [cytosol] + H+ [cytosol]

53. Putrescine-ABC transport, EC 3.6.3.31
   Putrescine [extracellular space] + H2O [cytosol] + ATP [cytosol] → ADP [cytosol] + Phosphate [cytosol] + H+ [cytosol] + Putrescine [cytosol]

54. Proton sodium antiport
   H+ [cytosol] + Na+ [extracellular space] ⇌ H+ [extracellular space] + Na+ [cytosol]

55. succinate transporter in/out via proton symport, EC 2.A.56.-.-
   Succinate [extracellular space] + H+ [extracellular space] ⇌ Succinate [cytosol] + H+ [cytosol]

56. L-Isoleucine-ABC transport, EC 3.6.3.22
   L-Isoleucine [extracellular space] + H2O [cytosol] + ATP [cytosol] → ADP [cytosol] + Phosphate [cytosol] + H+ [cytosol] + L-Isoleucine [cytosol]

57. choline transport via proton symport (periplasm)
   Choline [extracellular space] + H+ [extracellular space] ⇌ H+ [cytosol] + Choline [cytosol]

58. Maltotriose transport via ABC system, EC 3.6.3.18
   Amylotriose [extracellular space] + H2O [cytosol] + ATP [cytosol] → Amylotriose [cytosol] + ADP [cytosol] + Phosphate [cytosol] + H+ [cytosol]

59. formate dehydrogenase (quinone-8: 2 protons), EC 1.2.2.1
   Formate [cytosol] + 3 H+ [cytosol] + Ubiquinone-8 [cytosol] → CO2 [cytosol] + 2 H+ [extracellular space] + Ubiquinol-8 [cytosol]

60. Urea-ABC transport
   Urea [extracellular space] + H2O [cytosol] + ATP [cytosol] → Urea [cytosol] + ADP [cytosol] + Phosphate [cytosol] + H+ [cytosol]

61. Thiamine transport in via proton symport
   Thiamin [extracellular space] + H+ [extracellular space] ⇌ Thiamin [cytosol] + H+ [cytosol]

62. Taurine-ABC transport, EC 3.6.3.36, 3.A.1.17.-
   Taurine [extracellular space] + H2O [cytosol] + ATP [cytosol] → Taurine [cytosol] + ADP [cytosol] + Phosphate [cytosol] + H+ [cytosol]

63. Thiamin-ABC transport, EC 7.6.2.p
   H2O [cytosol] + ATP [cytosol] + Thiamin [extracellular space] → ADP [cytosol] + Phosphate [cytosol] + H+ [cytosol] + Thiamin [cytosol]

64. L-Histidine-ABC transport, EC 3.6.3.21
   L-Histidine [extracellular space] + H2O [cytosol] + ATP [cytosol] → ADP [cytosol] + Phosphate [cytosol] + H+ [cytosol] + L-Histidine [cytosol]

65. Heme-ABC transport
   H2O [cytosol] + ATP [cytosol] + Heme [extracellular space] → ADP [cytosol] + Phosphate [cytosol] + Heme [cytosol] + H+ [cytosol]

66. NADH dehydrogenase (ubiquinone-8 & 3.5 protons), EC 1.6.5.3
   NADH [cytosol] + 4.5 H+ [cytosol] + Ubiquinone-8 [cytosol] → NAD [cytosol] + 3.5 H+ [extracellular space] + Ubiquinol-8 [cytosol]

67. L-Proline-ABC transport, EC 3.6.3.22
   L-Proline [extracellular space] + H2O [cytosol] + ATP [cytosol] → ADP [cytosol] + Phosphate [cytosol] + H+ [cytosol] + L-Proline [cytosol]

68. rxn32949_c0
   Ubiquinone-8 [cytosol] ⇌ Ubiquinone-8 [extracellular space]

69. Ferrichrome ABC transport
   Ferrichrome [extracellular space] + H2O [cytosol] + ATP [cytosol] → Ferrichrome [cytosol] + ADP [cytosol] + Phosphate [cytosol] + H+ [cytosol]

70. cadmium transport out via ABC system, EC 3.6.3.3, 3.6.3.46, 3.A.3.-.-
   Cd2+ [cytosol] + H2O [cytosol] + ATP [cytosol] → Cd2+ [extracellular space] + ADP [cytosol] + Phosphate [cytosol] + H+ [cytosol]

71. L-Glutamate-ABC transport, EC 3.6.3.21
   L-Glutamate [extracellular space] + H2O [cytosol] + ATP [cytosol] → ADP [cytosol] + Phosphate [cytosol] + L-Glutamate [cytosol] + H+ [cytosol]

72. L-asparagine transport via ABC system (periplasm), EC 3.6.3.21
   L-Asparagine [extracellular space] + H2O [cytosol] + ATP [cytosol] → L-Asparagine [cytosol] + ADP [cytosol] + Phosphate [cytosol] + H+ [cytosol]

73. arginine/ornithine antiporter (periplasm)
   L-Arginine [extracellular space] + Ornithine [cytosol] ⇌ Ornithine [extracellular space] + L-Arginine [cytosol]

74. L-Ornithine-ABC transport, EC 3.6.3.21
   H2O [cytosol] + Ornithine [extracellular space] + ATP [cytosol] → Ornithine [cytosol] + ADP [cytosol] + Phosphate [cytosol] + H+ [cytosol]

75. magnesium transport in/out via permease (no H+), EC 1.A.35.-.-
   Mg [cytosol] ⇌ Mg [extracellular space]

76. Magnesium (Mg+2) ABC transporter (ubtake, periplasm), EC 3.6.3.2, 7.2.2.m
   Mg [extracellular space] + H2O [cytosol] + ATP [cytosol] → Mg [cytosol] + ADP [cytosol] + Phosphate [cytosol] + H+ [cytosol]

77. Copper transport via ABC system
   Cu2+ [extracellular space] + H2O [cytosol] + ATP [cytosol] → Cu2+ [cytosol] + ADP [cytosol] + Phosphate [cytosol] + H+ [cytosol]

78. Copper export via ATPase, EC 3.6.3.-, 3.6.3.4, 3.A.3.-.-
   H2O [cytosol] + ATP [cytosol] + Cu2+ [cytosol] → ADP [cytosol] + Phosphate [cytosol] + Cu2+ [extracellular space] + H+ [cytosol]

79. LYSt3r
   L-Lysine [cytosol] + H+ [extracellular space] ⇌ L-Lysine [extracellular space] + H+ [cytosol]

80. L-Lysine-ABC transport, EC 3.6.3.21
   L-Lysine [extracellular space] + H2O [cytosol] + ATP [cytosol] → L-Lysine [cytosol] + ADP [cytosol] + Phosphate [cytosol] + H+ [cytosol]